Reactions with no subsystem in Bacillus coagulans 36D1 (part 3 of 3)
Subsystem of Path2Models BMID000000141811, a genome-scale metabolic model of Bacillus coagulans 36D1. It holds 459 reactions and 404 genes.

295. MNXR23893_i, EC 4.2.1.59
   a (R)-3-hydroxy-cis-vaccenoyl-[acp] <=> a cis-vaccen-2-enoyl-[acp] + H2O  (intracellular)

296. MNXR23868_i, EC 1.1.1.100
   H(+) + NADPH + a 3-oxo-octanoyl-[acp] <=> a (R)-3-hydroxyoctanoyl-[acp] + NADP(+)  (intracellular)

297. MNXR20007_i, EC 4.2.1.59
   H2O + a trans oct-2-enoyl-[acp] <=> a (R)-3-hydroxyoctanoyl-[acp]  (intracellular)

298. MNXR23878_i, EC 1.1.1.100
   H(+) + NADPH + a 3-oxo-myristoyl-[acp] <=> NADP(+) + an (3R)-3-hydroxymyristoyl-[acp]  (intracellular)

299. MNXR23879_i, EC 4.2.1.59
   H2O + a trans tetradec-2-enoyl-[acp] <=> an (3R)-3-hydroxymyristoyl-[acp]  (intracellular)

300. MNXR24132_i, EC 1.3.1.10
   H(+) + a trans-Δ3-cis-Δ5-dodecenoyl-[acp] + NADPH <=> a cis-Δ5-dodecenoyl-[acp] + NADP(+)  (intracellular)

301. MNXR23864_i, EC 1.1.1.100
   H(+) + NADPH + a 3-oxo-hexanoyl-[acp] <=> an (R)-3-hydroxyhexanoyl-[acp] + NADP(+)  (intracellular)

302. MNXR23865_i, EC 4.2.1.59
   H2O + a trans hex-2-enoyl-[acp] <=> an (R)-3-hydroxyhexanoyl-[acp]  (intracellular)

303. MNXR23874_i, EC 1.1.1.100
   H(+) + NADPH + a 3-oxo-dodecanoyl-[acp] <=> a (R)-3-hydroxydodecanoyl-[acp] + NADP(+)  (intracellular)

304. MNXR23875_i, EC 4.2.1.59
   H2O + a trans dodec-2-enoyl-[acp] <=> a (R)-3-hydroxydodecanoyl-[acp]  (intracellular)

305. MNXR23871_i, EC 1.1.1.100
   H(+) + NADPH + a 3-oxo-decanoyl-[acp] <=> NADP(+) + an (R)-3-hydroxydecanoyl-[acp]  (intracellular)

306. FABAUNSATDEHYDR-RXN
   an (R)-3-hydroxydecanoyl-[acp] <=> a trans-Δ2-decenoyl-[acp] + H2O  (intracellular)

307. MNXR20037_i, EC 5.3.3.14
   a cis-Δ3-decenoyl-[acp] <=> a trans-Δ2-decenoyl-[acp]  (intracellular)

308. MNXR20342_i, EC 4.2.1.59
   H2O + a trans-Δ2-decenoyl-[acp] <=> an (R)-3-hydroxydecanoyl-[acp]  (intracellular)

309. MNXR23951_i, EC 1.3.1.9
   H(+) + NADH(2-) + a trans-Δ2-decenoyl-[acp] <=> a decanoyl-[acp] + NAD(+)  (intracellular)

310. MNXR37883_i, EC 2.3.1.41
   CO(2) + a 3-oxo-dodecanoyl-[acp] + holo-[acyl-carrier protein] <=> a decanoyl-[acp] + a malonyl-[acp]  (intracellular)

311. MNXR37880_i, EC 2.3.1.41
   CO(2) + a 3-oxo-hexanoyl-[acp] + holo-[acyl-carrier protein] <=> a butyryl-[acp] + a malonyl-[acp]  (intracellular)

312. MNXR23948_i, EC 1.3.1.9
   H(+) + NADH(2-) + a crotonyl-[acp] <=> a butyryl-[acp] + NAD(+)  (intracellular)

313. MNXR23949_i, EC 1.3.1.9
   H(+) + NADH(2-) + a trans hex-2-enoyl-[acp] <=> a hexanoyl-[acp] + NAD(+)  (intracellular)

314. MNXR37881_i, EC 2.3.1.41
   CO(2) + a 3-oxo-octanoyl-[acp] + holo-[acyl-carrier protein] <=> a malonyl-[acp] + a hexanoyl-[acp]  (intracellular)

315. MNXR37885_i, EC 2.3.1.41
   CO(2) + a 3-oxo-palmitoyl-[acp] + holo-[acyl-carrier protein] <=> a myristoyl-[acp] + a malonyl-[acp]  (intracellular)

316. MNXR23953_i, EC 1.3.1.9
   H(+) + NADH(2-) + a trans tetradec-2-enoyl-[acp] <=> a myristoyl-[acp] + NAD(+)  (intracellular)

317. MNXR22917_i, EC 1.8.1.4
   H(+) + NADH(2-) + a [2-oxoglutarate dehydrogenase E2 protein] N6-lipoyl-L-lysine <=> a [2-oxoglutarate dehydrogenase E2 protein] N6-dihydrolipoyl-L-lysine + NAD(+)  (intracellular)
   Genes: MetaCyc_GH5A_220_MONOMER or MetaCyc_GH5A_2839_MONOMER or MetaCyc_GH5A_3075_MONOMER or MetaCyc_GH5A_3214_MONOMER

318. MNXR61473_i, EC 1.8.1.4
   H(+) + NADH(2-) + a [lipoyl-carrier protein] N6-lipoyl-L-lysine <=> a [lipoyl-carrier protein] N6-dihydrolipoyl-L-lysine + NAD(+)  (intracellular)
   Genes: MetaCyc_GH5A_220_MONOMER or MetaCyc_GH5A_2839_MONOMER or MetaCyc_GH5A_3075_MONOMER

319. MNXR23952_i, EC 1.3.1.9
   H(+) + NADH(2-) + a trans dodec-2-enoyl-[acp] <=> a dodecanoyl-[acp] + NAD(+)  (intracellular)

320. MNXR37884_i, EC 2.3.1.41
   CO(2) + a 3-oxo-myristoyl-[acp] + holo-[acyl-carrier protein] <=> a dodecanoyl-[acp] + a malonyl-[acp]  (intracellular)
   Genes: MetaCyc_GH5A_1724_MONOMER

321. MNXR37316_i, EC 2.3.1.41
   a 3-oxo-cis-Δ9-hexadecenoyl-[acp] + CO(2) + holo-[acyl-carrier protein] <=> a cis-Δ7-tetradecenoyl-[acp] + a malonyl-[acp]  (intracellular)

322. MNXR47463_i, EC 2.3.1.41
   CO(2) + an acetoacetyl-[acp] + holo-[acyl-carrier protein] <=> acetyl-[acyl-carrier protein] + a malonyl-[acp]  (intracellular)
   Genes: MetaCyc_GH5A_359_MONOMER or MetaCyc_GH5A_360_MONOMER or MetaCyc_GH5A_1984_MONOMER

323. MNXR62017_i, EC 2.3.1.39
   H(+) + holo-[acyl-carrier protein] + malonyl-CoA <=> CoA + a malonyl-[acp]  (intracellular)
   Genes: MetaCyc_GH5A_90_MONOMER

324. MNXR61508_i, EC 2.3.1.41
   CO(2) + a 3-oxoacyl-[acp] + holo-[acyl-carrier protein] <=> a malonyl-[acp] + acyl-[acyl-carrier protein]  (intracellular)
   Genes: MetaCyc_GH5A_1724_MONOMER

325. MNXR19386_i, EC 2.3.1.180
   CoA + CO(2) + an acetoacetyl-[acp] <=> acetyl-CoA(4-) + a malonyl-[acp]  (intracellular)
   Genes: MetaCyc_GH5A_359_MONOMER or MetaCyc_GH5A_360_MONOMER or MetaCyc_GH5A_1984_MONOMER

326. MNXR36778_i, EC 2.3.1.179
   a 3-oxo-cis-vaccenoyl-[acp] + CO(2) + holo-[acyl-carrier protein] <=> a palmitoleoyl-[acp] + a malonyl-[acp]  (intracellular)

327. MNXR37882_i, EC 2.3.1.41
   CO(2) + a 3-oxo-decanoyl-[acp] + holo-[acyl-carrier protein] <=> an octanoyl-[acp] + a malonyl-[acp]  (intracellular)

328. MNXR23950_i, EC 1.3.1.9
   H(+) + NADH(2-) + a trans oct-2-enoyl-[acp] <=> an octanoyl-[acp] + NAD(+)  (intracellular)

329. MNXR23378_i, EC 1.8.1.4
   H(+) + NADH(2-) + a [glycine-cleavage complex H protein] N6-lipoyl-L-lysine <=> a [glycine-cleavage complex H protein] N6-dihydrolipoyl-L-lysine + NAD(+)  (intracellular)
   Genes: MetaCyc_GH5A_220_MONOMER or MetaCyc_GH5A_2839_MONOMER or MetaCyc_GH5A_3075_MONOMER

330. MNXR20390_i, EC 2.1.2.10
   a [glycine-cleavage complex H protein] N6-aminomethyldihydrolipoyl-L-lysine + (6S)-5,6,7,8-tetrahydrofolate <=> a [glycine-cleavage complex H protein] N6-dihydrolipoyl-L-lysine + NH4(+) + (6R)-5,10-methylenetetrahydrofolate  (intracellular)
   Genes: MetaCyc_GH5A_2790_MONOMER

331. MNXR37222_i, EC 2.5.1.61
   4 H(+) + H2O + 4 porphobilinogen(1-) <=> 4 H(+) + 4 NH4(+) + hydroxymethylbilane  (intracellular)
   Genes: MetaCyc_GH5A_2581_MONOMER

332. MNXR32575_i, EC 4.2.1.75
   H2O + uroporphyrinogen III(8-) <=> hydroxymethylbilane  (intracellular)
   Genes: MetaCyc_GH5A_2582_MONOMER

333. MNXR23954_i, EC 1.3.1.9
   H(+) + NADH(2-) + a trans hexadecenoyl-[acp] <=> a palmitoyl-[acp] + NAD(+)  (intracellular)

334. MNXR37887_i, EC 3.1.2.14
   H2O + a palmitoyl-[acp] <=> H(+) + palmitate + holo-[acyl-carrier protein]  (intracellular)

335. MNXR19616_i, EC 1.1.1.100
   H(+) + NADPH + a 3-oxoacyl-[acp] <=> NADP(+) + a (3R)-3-hydroxyacyl-[acyl-carrier protein]  (intracellular)
   Genes: MetaCyc_GH5A_89_MONOMER

336. MNXR19611_i, EC 4.2.1.59
   H2O + a trans-2-enoyl-[acyl-carrier protein] <=> a (3R)-3-hydroxyacyl-[acyl-carrier protein]  (intracellular)
   Genes: MetaCyc_GH5A_1457_MONOMER

337. MNXR23861_i, EC 1.1.1.100
   H(+) + NADPH + an acetoacetyl-[acp] <=> NADP(+) + a (R)-3-hydroxybutanoyl-[acp]  (intracellular)

338. MNXR20006_i, EC 4.2.1.59
   H2O + a crotonyl-[acp] <=> a (R)-3-hydroxybutanoyl-[acp]  (intracellular)

339. MNXR23932_i, EC 1.1.1.100
   H(+) + a 3-oxo-stearoyl-[acp] + NADPH <=> a (R)-3-hydroxystearoyl-[acp] + NADP(+)  (intracellular)

340. MNXR23933_i, EC 4.2.1.59
   a trans-octadec-2-enoyl-[acp] + H2O <=> a (R)-3-hydroxystearoyl-[acp]  (intracellular)

341. MNXR20389_i, EC 1.4.4.2
   glycine + a [glycine-cleavage complex H protein] N6-lipoyl-L-lysine <=> a [glycine-cleavage complex H protein] N6-aminomethyldihydrolipoyl-L-lysine + CO(2)  (intracellular)
   Genes: MetaCyc_GH5A_2791_MONOMER

342. MNXR22554_i, EC 3.5.3.1
   H(+) + urea + L-canaline <=> L-canavanine + H2O  (intracellular)
   Genes: MetaCyc_GH5A_1104_MONOMER

343. MNXR62348_i, EC 3.4.16.4
   a peptidoglycan dimer (meso-diaminopimelate containing) + 2 H2O <=> a peptidoglycan with D,D cross-links (meso-diaminopimelate containing) + 2 D-alanine zwitterion + Undecaprenyl diphosphate  (intracellular)
   Genes: MetaCyc_GH5A_172_MONOMER

344. MNXR21182_i
   4 H2O + 2 a peptidoglycan dimer (mycobacteria) <=> H(+) + a peptidoglycan with D,D cross-links (mycobacteria) + 4 D-alanine zwitterion + ω, mono-trans,octa-cis-decaprenyl diphosphate  (intracellular)
   Genes: MetaCyc_GH5A_2170_MONOMER

345. MNXR21372_i, EC 2.4.1.-
   H(+) + ω, mono-trans,octa-cis-decaprenyl diphosphate + a peptidoglycan dimer (mycobacteria) <=> 2 N-acetylglucosamine--N-acetylmuramyl-(pentapeptide) pyrophosphoryl-decaprenol  (intracellular)
   Genes: MetaCyc_GH5A_2170_MONOMER

346. MNXR62270_i, EC 2.4.1.227
   H(+) + N-acetylglucosamine--N-acetylmuramyl-(pentapeptide) pyrophosphoryl-decaprenol + UDP <=> N-acetylmuramoyl-pentapeptide-diphospho-decaprenol + UDP-N-acetyl-alpha-D-glucosamine(2-)  (intracellular)
   Genes: MetaCyc_GH5A_166_MONOMER

347. MNXR62269_i, EC 2.7.8.-
   UDP-N-acetylmuramoyl-L-alanyl-D-glutamyl-6-carboxy-L-lysyl-D-alanyl-D-alanine + trans,octacis-decaprenyl phosphate <=> N-acetylmuramoyl-pentapeptide-diphospho-decaprenol + UMP(2-)  (intracellular)
   Genes: MetaCyc_GH5A_169_MONOMER

348. MNXR14429_i, EC 3.1.3.2, 3.6.1.29, 3.6.1.5
   H(+) + 2 H(+) + UMP(2-) + 2 phosphate <=> UTP (3-) + 2 H2O  (intracellular)

349. UDP-N-acetyl-D-glucosamine:undecaprenyl-phosphate N-acetyl-D-glucosamine phosphotransferase (MNXR39721_i), EC 2.7.8.33
   UDP-N-acetyl-alpha-D-glucosamine(2-) + ditrans,octacis-undecaprenyl phosphate <=> N-acetyl-D-glucosaminyldiphospho-ditrans,octacis-undecaprenol + UMP(2-)  (intracellular)
   Genes: MetaCyc_GH5A_525_MONOMER
   KEGG R08856

350. MNXR36198_i, EC 2.7.8.13
   UDP-N-acetylmuramoyl-L-alanyl-gamma-D-glutamyl-L-lysyl-D-alanyl-D-alanine(3-) + ditrans,octacis-undecaprenyl phosphate <=> undecaprenyldiphosphonato-N-acetylmuramoyl-L-alanyl-D-gamma-glutamyl-L-lysyl-D-alanyl-D-alanine + UMP(2-)  (intracellular)
   Genes: MetaCyc_GH5A_169_MONOMER

351. UDP-N-acetyl-D-mannosamine:N-acetyl-beta-D-glucosaminyldiphosphoundecaprenol beta-1,4-N-acetylmannosaminyltransferase (MNXR56891_i), EC 2.4.1.187
   H(+) + UDP + N-acetyl-beta-D-mannosaminyl-(1->4)-N-acetyl-D-glucosaminyl undecaprenyl diphosphate <=> N-acetyl-D-glucosaminyldiphospho-ditrans,octacis-undecaprenol + UDP-N-acetyl-alpha-D-mannosamine  (intracellular)
   KEGG R05566, R06129

352. MNXR21181_i
   4 H2O + 2 a peptidoglycan dimer (mycobacteria) <=> H(+) + a peptidoglycan with L,D cross-links (mycobacteria) + 4 D-alanine zwitterion + ω, mono-trans,octa-cis-decaprenyl diphosphate  (intracellular)

353. MNXR61525_i, EC 2.4.1.129
   undecaprenyldiphosphonato-N-acetyl-(N-acetylglucosaminyl)muramoyl-L-alanyl-gamma-D-glutamyl-L-lysyl-D-alanyl-D-alanine + peptidoglycan <=> peptidoglycan + Undecaprenyl diphosphate  (intracellular)
   Genes: MetaCyc_GH5A_2960_MONOMER

354. MNXR64195_i, EC 2.7.8.-
   a prenyl-P-P-GlcNAc-ManNAc-P-Gro-(P-Gro)m-(Glc)n + peptidoglycan <=> a peptidoglycan-P-GlcNAc-ManNAc-P-Gro-(P-Gro)m(Glc)n + ditrans,octacis-undecaprenyl phosphate  (intracellular)

355. MNXR63920_i, EC 2.4.1.129
   H(+) + a peptidoglycan dimer (meso-diaminopimelate containing) + Undecaprenyl diphosphate <=> 2 N-acetylmuramoyl-L-alanyl-D-glutamyl-meso-2,6-diaminopimelyl-D-alanyl-D-alanine-diphosphoundecaprenyl-N-acetylglucosamine  (intracellular)
   Genes: MetaCyc_GH5A_172_MONOMER

356. MNXR61613_i, EC 2.7.3.9
   pyruvate + 3'-phospho-L-histidine <=> a [protein]-L-histidine + phosphoenolpyruvate  (intracellular)
   Genes: MetaCyc_GH5A_242_MONOMER

357. MNXR19579_i, EC 2.7.13.3
   H(+) + a protein N-phospho-L-histidine + ADP <=> ATP + a [protein]-L-histidine  (intracellular)
   Genes: MetaCyc_GH5A_711_MONOMER

358. MNXR61610_i, EC 2.7.1.69
   sucrose + 3'-phospho-L-histidine <=> a [protein]-L-histidine + sugar phosphate  (intracellular)
   Genes: MetaCyc_GH5A_2089_MONOMER

359. MNXR21418_i, EC 2.7.7.80
   a carboxy-adenylated small subunit of molybdopterin synthase + diphosphate(3-) <=> a small subunit of molybdopterin synthase + ATP  (intracellular)

360. MNXR63500_i, EC 2.8.1.12
   2 a small subunit of molybdopterin synthase + molybdopterin(3-) <=> 2 a thiocarboxylated small subunit of molybdopterin synthase + precursor Z + H2O  (intracellular)
   Genes: MetaCyc_GH5A_2439_MONOMER

361. MNXR22178_i, EC 2.8.1.11
   a carboxy-adenylated small subunit of molybdopterin synthase + an [L-cysteine desulfurase]-S-sulfanyl-L-cysteine <=> a thiocarboxylated small subunit of molybdopterin synthase + AMP + an L-cysteine desulfurase  (intracellular)

362. MNXR24160_i, EC 2.8.1.7
   L-cysteine zwitterion + an L-cysteine desulfurase <=> L-alanine zwitterion + an [L-cysteine desulfurase]-S-sulfanyl-L-cysteine  (intracellular)

363. MNXR20176_i, EC 6.3.4.15
   a biotinylated [BCCP monomer] + diphosphate(3-) + AMP <=> a [biotin-carboxyl-carrier protein monomer] + ATP + biotin  (intracellular)
   Genes: MetaCyc_GH5A_2948_MONOMER

364. 2-Acetolactate pyruvate-lyase (carboxylating) (MNXR56370_i), EC 2.2.1.6
   pyruvate + 2-Hydroxyethyl-ThPP <=> H(+) + 2-acetyllactate + Thiamine diphosphate  (intracellular)
   Genes: Bcoa_2055 or Bcoa_2056 or Bcoa_2134
   KEGG R03050, R04672

365. MNXR57101_i, EC 2.7.6.2
   H(+) + AMP + Thiamine diphosphate <=> ATP + thiamine(1+)  (intracellular)
   Genes: MetaCyc_GH5A_99_MONOMER

366. MNXR24313_i, EC 3.1.26.12
   a polycistronic tRNA precursor <=> a tRNA precursor with a 5' extension and a short 3' extension + a polycistronic tRNA precursor  (intracellular)
   Genes: MetaCyc_GH5A_2850_MONOMER

367. MNXR24306_i, EC 3.1.26.12
   a polycistronic tRNA precursor <=> a polycistronic tRNA precursor + a tRNA precursor with a 5' extension and a long 3' trailer  (intracellular)
   Genes: MetaCyc_GH5A_2850_MONOMER

368. MNXR36914_i, EC 3.2.2.23
   DNA + 2,6-diamino-5-formamido-4-hydroxypyrimidine <=> a DNA containing ring-opened 7-methylguanine + H2O  (intracellular)
   Genes: MetaCyc_GH5A_2490_MONOMER

369. MNXR61478_i, EC 2.3.3.5
   H2O + oxaloacetate + propanoyl-CoA <=> H(+) + CoA + (2S,3S)-2-methylcitrate(3-)  (intracellular)
   Genes: MetaCyc_GH5A_637_MONOMER

370. MNXR34061_i, EC 4.2.1.117
   H2O + trans-2-methylaconitate <=> (2S,3S)-2-methylcitrate(3-)  (intracellular)
   Genes: MetaCyc_GH5A_636_MONOMER

371. MNXR33677_i, EC 4.2.1.79
   (Z)-but-2-ene-1,2,3-tricarboxylate + H2O <=> (2S,3S)-2-methylcitrate(3-)  (intracellular)
   Genes: MetaCyc_GH5A_636_MONOMER

372. MNXR21031_i
   (5-hydroxyindol-3-yl)acetaldehyde + L-cysteine zwitterion <=> 5-hydroxyindole thiazolidine carboxylate + H2O  (intracellular)

373. MNXR23192_i
   H(+) + HSO(3)(-) <=> HSO(3)(-)  (intracellular)

374. MNXR55552_i, EC 2.7.6.5
   H(+) + guanosine 3',5'-bis(diphosphate) + AMP <=> ATP + GDP(2-)  (intracellular)
   Genes: MetaCyc_GH5A_2639_MONOMER

375. MNXR57496_i, EC 1.11.1.11
   H(+) + ascorbate + L-dehydroascorbate <=> 2 Ascorbate radical  (intracellular)

376. MNXR56782_i, EC 1.11.1.11
   2 H2O + 2 Ascorbate radical <=> 2 H(+) + 2 ascorbate + hydrogen peroxide  (intracellular)

377. MNXR22154_i, EC 1.11.1.11
   H(+) + 2 ascorbate + hydrogen peroxide <=> ascorbate + 2 H2O + L-dehydroascorbate  (intracellular)

378. MNXR22392_i
   H(+) + H2O + L-dehydroascorbate <=> dehydroascorbate (bicyclic form)  (intracellular)

379. MNXR22397_i
   3 H(+) + cyclic-2,3-O-oxalyl-L-threonate <=> dehydroascorbate (bicyclic form)  (intracellular)

380. MNXR22393_i
   3 H(+) + L-threonate + oxalate(2-) <=> hydrogen peroxide + dehydroascorbate (bicyclic form)  (intracellular)

381. MNXR22391_i
   H(+) + 2,3-diketogulonate <=> dehydroascorbate (bicyclic form)  (intracellular)

382. MNXR24134_i
   selenophosphate + tRNA containing 5-methylaminomethyl-2-thiouridylate <=> tRNA containing 5-methylaminomethyl-2-selenouridine + unknown  (intracellular)
   Genes: MetaCyc_GH5A_3026_MONOMER

383. MNXR62026_i, EC 2.1.2.9
   (6S)-5,6,7,8-tetrahydrofolate + N-formylmethionyl-tRNA(fMet) <=> 10-formyltetrahydrofolate(2-) + L-methionyl-tRNA(fMet)  (intracellular)
   Genes: MetaCyc_GH5A_105_MONOMER

384. MNXR37108_i, EC 6.3.2.17
   a tetrahydrofolate-glutamate + ATP + L-glutamate <=> a tetrahydrofolate-glutamate + ADP + phosphate  (intracellular)

385. MNXR35949_i, EC 3.4.19.9
   H2O + a glutathione-toxin conjugate <=> a [Cys-Gly]-S-conjugate + L-glutamate  (intracellular)
   Genes: MetaCyc_GH5A_496_MONOMER

386. MNXR63614_i, EC 6.3.5.11
   2 H2O + 2 ATP + 2 L-glutamine zwitterion + cobyrinate <=> 3 H(+) + 2 ADP + 2 L-glutamate + 2 phosphate + cob(II)yrinic acid a,c diamide(4-)  (intracellular)
   Genes: MetaCyc_GH5A_36_MONOMER or MetaCyc_GH5A_1277_MONOMER

387. MNXR37110_i, EC 6.3.2.17
   ATP + an N10-formyl-tetrahydrofolate + L-glutamate <=> ADP + an N10-formyl-tetrahydrofolate + phosphate  (intracellular)

388. MNXR37935_i, EC 6.3.2.17
   a 5,10-methylene-tetrahydrofolate + ATP + L-glutamate <=> a 5,10-methylene-tetrahydrofolate + ADP + phosphate  (intracellular)

389. citrate hydroxymutase (MNXR30608_i), EC 4.2.1.3
   isocitrate(3-) <=> citrate  (intracellular)
   Genes: Bcoa_3175
   KEGG R01324

390. 3-isopropylmalate dehydratase (MNXR6217_i), EC 4.2.1.33
   (2S)-2-isopropylmalate(2-) <=> (2R,3S)-3-isopropylmalate(2-)  (intracellular)
   Genes: Bcoa_2060 or Bcoa_2061 or MetaCyc_GH5A_2031_MONOMER or MetaCyc_GH5A_2032_MONOMER
   KEGG R10170

391. MNXR22398_i
   2,3-diketogulonate <=> 2-carboxy-L-xylonolactone  (intracellular)

392. MNXR22399_i
   H2O + 2-carboxy-L-xylonolactone <=> H(+) + 2-carboxy-L-threo-pentonate  (intracellular)

393. MNXR20792_i
   (S)-4,5-dihydroxypentane-2,3-dione <=> (2S,4S)-2-methyl-2,4-dihydroxydihydrofuran-3-one  (intracellular)

394. MNXR20794_i
   H2O + (2S,4S)-2-methyl-2,4-dihydroxydihydrofuran-3-one <=> (2S,4S)-2-methyl-2,3,3,4-tetrahydroxytetrahydrofuran  (intracellular)

395. MNXR62124_i
   (S)-4,5-dihydroxypentane-2,3-dione <=> (2R,4S)-2-methyl-2,4-dihydroxydihydrofuran-3-one  (intracellular)

396. MNXR62125_i
   H2O + (2R,4S)-2-methyl-2,4-dihydroxydihydrofuran-3-one <=> (2R,4S)-2-methyltetrahydrofuran-2,3,3,4-tetrol  (intracellular)

397. MNXR63184_i
   2-acylglycerol <=> a monoacylglycerol  (intracellular)

398. MNXR24096_i, EC 1.14.13.105
   H(+) + 3-isopropenyl-6-oxoheptanoate <=> 7-hydroxy-4-isopropenyl-7-methyloxepan-2-one  (intracellular)

399. MNXR22400_i
   cyclic- 3,4-O-oxalyl-L-threonate <=> cyclic-2,3-O-oxalyl-L-threonate  (intracellular)

400. MNXR23436_i
   H2O + hypoxanthine <=> 6,8-dihydroxypurine  (intracellular)

401. MNXR63612_i
   H2O + 6,8-dihydroxypurine <=> 4 H(+) + urate  (intracellular)

402. MNXR23439_i
   H2O + 8-hydroxypurine <=> 6,8-dihydroxypurine  (intracellular)

403. MNXR64193_i, EC 2.7.8.-
   H(+) + 6-O-(1-glycerylphosphonato)-N-acetyl-beta-D-mannosaminyl-(1->4)-N-acetyl-beta-D-glucosaminyl undecaprenyl diphosphate + CMP <=> N-acetyl-beta-D-mannosaminyl-(1->4)-N-acetyl-D-glucosaminyl undecaprenyl diphosphate + CDP-glycerol(2-)  (intracellular)
   Genes: MetaCyc_GH5A_456_MONOMER

404. MNXR24798_i, EC 2.7.8.12
   a prenyl-P-P-GlcNAc-ManNAc-P-Gro-(P-Gro)n + CDP-glycerol(2-) <=> a prenyl-P-P-GlcNAc-ManNAc-P-Gro-(P-Gro)n + CMP  (intracellular)
   Genes: MetaCyc_GH5A_453_MONOMER or MetaCyc_GH5A_455_MONOMER or MetaCyc_GH5A_456_MONOMER

405. MNXR64194_i, EC 2.4.1.52
   a prenyl-P-P-GlcNAc-ManNAc-P-Gro-(P-Gro)m-(Glc)n + UDP <=> a prenyl-P-P-GlcNAc-ManNAc-P-Gro-(P-Gro)n + UDP-D-glucose(2-)  (intracellular)

406. MNXR49662_i, EC 3.2.1.4
   cellodextrin <=> cellulose + H2O  (intracellular)
   Genes: MetaCyc_GH5A_678_MONOMER or MetaCyc_GH5A_686_MONOMER or MetaCyc_GH5A_729_MONOMER or MetaCyc_GH5A_768_MONOMER or MetaCyc_GH5A_801_MONOMER or MetaCyc_GH5A_869_MONOMER or MetaCyc_GH5A_1199_MONOMER or MetaCyc_GH5A_1473_MONOMER or MetaCyc_GH5A_1708_MONOMER or MetaCyc_GH5A_1781_MONOMER or MetaCyc_GH5A_2216_MONOMER or MetaCyc_GH5A_2855_MONOMER

407. MNXR20475_i, EC 2.7.1.95
   H(+) + a kanamycin-3-phosphate + ADP <=> kanamycins + ATP  (intracellular)
   Genes: MetaCyc_GH5A_1004_MONOMER or MetaCyc_GH5A_2404_MONOMER or MetaCyc_GH5A_2623_MONOMER

408. MNXR2316_i, EC 6.3.3.2
   (6R)-5,10-methenyltetrahydrofolate + ADP + phosphate <=> (6S)-5-formyltetrahydrofolate(2-) + ATP  (intracellular)
   Genes: MetaCyc_GH5A_129_MONOMER

409. MNXR61838_i, EC 5.99.1.3
   ATP + double-stranded DNA <=> a negatively supercoiled DNA + ADP + phosphate  (intracellular)
   Genes: MetaCyc_GH5A_1263_MONOMER or MetaCyc_GH5A_1264_MONOMER

410. MNXR20040_i, EC 5.99.1.2
   a negatively supercoiled DNA <=> a relaxed DNA  (intracellular)
   Genes: MetaCyc_GH5A_67_MONOMER or MetaCyc_GH5A_3127_MONOMER or MetaCyc_GH5A_3128_MONOMER or MetaCyc_GH5A_3199_MONOMER or MetaCyc_GH5A_3207_MONOMER

411. MNXR23552_i
   (Z)-but-2-ene-1,2,3-tricarboxylate <=> trans-2-methylaconitate  (intracellular)

412. MNXR24206_i, EC 2.7.7.-
   an insertion sequence element IS30 <=> an insertion sequence IS30 with integrated transposon  (intracellular)
   Genes: MetaCyc_GH5A_120_MONOMER or MetaCyc_GH5A_753_MONOMER or MetaCyc_GH5A_1062_MONOMER or MetaCyc_GH5A_1621_MONOMER or MetaCyc_GH5A_1637_MONOMER or MetaCyc_GH5A_1773_MONOMER or MetaCyc_GH5A_1800_MONOMER or MetaCyc_GH5A_1965_MONOMER

413. MNXR48354_i, EC 5.4.99.12
   a tRNA pseudouridine38-40 <=> a tRNA uridine38-40  (intracellular)
   Genes: MetaCyc_GH5A_11_MONOMER or MetaCyc_GH5A_147_MONOMER or MetaCyc_GH5A_329_MONOMER or MetaCyc_GH5A_1126_MONOMER

414. MNXR24190_i, EC 6.5.1.-
   a 3' half-tRNA molecule with a hydroxyl on its 5' end <=> a ligated tRNA  (intracellular)
   Genes: MetaCyc_GH5A_2402_MONOMER

415. MNXR61732_i, EC 3.2.1.96
   H2O + a glycopeptide-D-mannosyl-N4-(N-acetyl-D-glucosaminyl)2-asparagine <=> a glycopeptide-D-mannosyl-N4-N-acetyl-D-glucosamine + N-acetyl-D-glucosamine-asparagine  (intracellular)
   Genes: MetaCyc_GH5A_846_MONOMER

416. MNXR24841_i, EC 3.2.1.93
   H2O + alpha,alpha-trehalose 6-phosphate(2-) <=> beta-D-glucose + beta-D-glucose 6-phosphate(2-)  (intracellular)
   Genes: MetaCyc_GH5A_1046_MONOMER

417. MNXR22478_i, EC 3.2.1.1
   starch + H2O <=> a large-branched glucan  (intracellular)
   Genes: MetaCyc_GH5A_1329_MONOMER or MetaCyc_GH5A_1472_MONOMER or MetaCyc_GH5A_1478_MONOMER or MetaCyc_GH5A_1479_MONOMER

418. MNXR36219_i, EC 2.7.1.145
   2'-deoxynucleoside 5'-phosphate (0) + ADP <=> ATP + deoxyribonucleoside  (intracellular)
   Genes: MetaCyc_GH5A_1200_MONOMER or MetaCyc_GH5A_1201_MONOMER

419. MNXR20567_i, EC 2.7.1.59
   H(+) + N-acetyl-D-glucosamine 6-phosphate + ADP <=> N-acetyl-beta-D-glucosamine + ATP  (intracellular)

420. aryl-sulfate sulfohydrolase (MNXR59230_i), EC 3.1.6.1
   H(+) + phenol + sulfate <=> aryl sulfate + H2O  (intracellular)
   Genes: MetaCyc_GH5A_3222_MONOMER
   KEGG R01243

421. MNXR62082_i, EC 2.3.1.-
   phosphate + propanoyl-CoA <=> CoA + propanoyl phosphate  (intracellular)
   Genes: MetaCyc_GH5A_91_MONOMER

422. MNXR62083_i, EC 2.4.2.2
   H(+) + pyrimidine nucleoside + phosphate <=> alpha-D-ribose 1-phosphate(2-) + pyrimidine nucleobase  (intracellular)
   Genes: MetaCyc_GH5A_1670_MONOMER

423. MNXR37237_i, EC 2.4.2.1
   purine ribonucleoside + phosphate <=> alpha-D-ribose 1-phosphate(2-) + purine nucleobase  (intracellular)
   Genes: MetaCyc_GH5A_1667_MONOMER

424. MNXR24139_i, EC 3.2.2.23
   an AP(apurinic or apyrimidinic) site created by glycosylic bond cleavage <=> a damaged DNA (purine or pyrimidine)  (intracellular)
   Genes: MetaCyc_GH5A_2490_MONOMER

425. MNXR20571_i, EC 5.1.3.8
   an N-acyl-D-mannosamine <=> an N-acyl-D-glucosamine  (intracellular)
   Genes: MetaCyc_GH5A_1534_MONOMER

426. MNXR37688_i, EC 6.2.1.26
   ADP + phosphate + 4-(2'-carboxyphenyl)-4-oxobutyryl-CoA <=> CoA + 2-succinatobenzoate + ATP  (intracellular)
   Genes: MetaCyc_GH5A_2367_MONOMER

427. MNXR49336_i, EC 5.2.1.8
   peptidylproline (ω = 180) <=> peptidylproline (ω = 0)  (intracellular)
   Genes: MetaCyc_GH5A_414_MONOMER or MetaCyc_GH5A_2286_MONOMER

428. MNXR62606_i, EC 3.1.1.29
   H2O + Asn-tRNA(Asn) <=> 2 H(+) + L-asparagine zwitterion + tRNA(Asn)  (intracellular)

429. MNXR20028_i, EC 4.2.99.18
   a 3'-terminal unsaturated sugar + a 5'-phosphopolynucleotide <=> a DNA containing abasic site  (intracellular)
   Genes: MetaCyc_GH5A_2958_MONOMER

430. MNXR62102_i, EC 2.5.1.17
   ATP + cob(I)yrinate a,c-diamide <=> adenosylcob(III)yrinate a,c-diamide + triphosphate(4-)  (intracellular)
   Genes: MetaCyc_GH5A_2102_MONOMER

431. MNXR63871_i
   ADP + single-stranded DNA + phosphate <=> a supercoiled duplex DNA + ATP  (intracellular)
   Genes: MetaCyc_GH5A_93_MONOMER or MetaCyc_GH5A_518_MONOMER or MetaCyc_GH5A_1294_MONOMER or MetaCyc_GH5A_1372_MONOMER

432. MNXR19655_i, EC 3.1.22.4
   DNA combined with exogenous DNA to form a recombinational junction <=> resolution of recombinational junction formation of two intact strands  (intracellular)
   Genes: MetaCyc_GH5A_2670_MONOMER

433. MNXR5448_i, EC 2.7.1.16
   H(+) + ADP + L-ribulose 5-phosphate(2-) <=> ATP + L-ribulose  (intracellular)

434. MNXR5440_i, EC 5.3.1.4
   L-ribulose <=> L-arabinopyranose  (intracellular)
   Genes: MetaCyc_GH5A_2313_MONOMER or MetaCyc_GH5A_2322_MONOMER

435. MNXR26369_i, EC 6.3.2.10
   H(+) + UDP-N-acetylmuramoyl-L-alanyl-gamma-D-glutamyl-L-lysyl-D-alanyl-D-alanine(3-) + ADP + phosphate <=> ATP + D-alanyl-D-alanine + UDP-N-acetylmuramoyl-L-alanyl-D-gamma-glutamyl-L-lysine(3-)  (intracellular)
   Genes: MetaCyc_GH5A_1471_MONOMER

436. MNXR63873_i, EC 2.7.7.-
   single-stranded DNA <=> a short RNA Segment  (intracellular)
   Genes: MetaCyc_GH5A_2747_MONOMER

437. MNXR61477_i, EC 3.8.1.10, 3.8.1.2
   H2O + an (S)-2-haloacid <=> (R)-2-hydroxyacid + halide  (intracellular)
   Genes: MetaCyc_GH5A_2034_MONOMER

438. MNXR24194_i, EC 5.99.1.-
   a DNA segment <=> a DNA segment in reverse orientation  (intracellular)
   Genes: MetaCyc_GH5A_1961_MONOMER or MetaCyc_GH5A_1964_MONOMER

439. MNXR24324_i, EC 3.1.13.1
   AMP + RNase II substrate with no poly-A tail <=> RNase II poly-A substrate mRNA  (intracellular)
   Genes: MetaCyc_GH5A_2850_MONOMER

440. MNXR24228_i, EC 3.5.1.28
   GlcNAc-1,6-anhMurNAc-L-Ala-γ-D-Glu-DAP-D-Ala + H2O <=> N-acetyl-β-D-glucosamine(anhydrous)-N-acetylmuramate + L-alanyl-gamma-D-glutamyl-meso-diaminopimelate-D-alanine  (intracellular)
   Genes: MetaCyc_GH5A_1116_MONOMER

441. MNXR32942_i, EC 5.3.1.5
   aldehydo-D-xylose <=> D-xylulose  (intracellular)
   Genes: MetaCyc_GH5A_748_MONOMER or MetaCyc_GH5A_854_MONOMER

442. MNXR5372_i, EC 2.7.1.17
   H(+) + D-xylulose 5-phosphate(2-) + ADP <=> ATP + D-xylulose  (intracellular)
   Genes: MetaCyc_GH5A_749_MONOMER or MetaCyc_GH5A_853_MONOMER

443. MNXR20373_i, EC 2.7.1.6
   H(+) + alpha-D-galactose 1-phosphate(2-) + ADP <=> ATP + alpha-D-galactose  (intracellular)
   Genes: MetaCyc_GH5A_544_MONOMER

444. MNXR8754_i, EC 5.1.3.3, 5.1.3.-
   beta-D-galactose <=> alpha-D-galactose  (intracellular)
   Genes: MetaCyc_GH5A_541_MONOMER or MetaCyc_GH5A_1812_MONOMER

445. MNXR61873_i, EC 3.1.1.29
   H2O + N-substituted aminoacyl-tRNA <=> an N-substituted amino acid + polynucleotide  (intracellular)
   Genes: MetaCyc_GH5A_1231_MONOMER

446. beta-Lactamhydrolase (MNXR37040_i), EC 3.5.2.6
   beta-lactam + H2O <=> a substituted β-amino acid  (intracellular)
   Genes: MetaCyc_GH5A_1707_MONOMER or MetaCyc_GH5A_2407_MONOMER
   KEGG R03743

447. MNXR23438_i
   H2O + 7H-purine <=> 2 H(+) + 8-hydroxypurine  (intracellular)

448. MNXR24256_i, EC 5.1.3.-, 5.1.3.n3
   beta-L-rhamnopyranose <=> alpha-L-rhamnopyranose  (intracellular)
   Genes: MetaCyc_GH5A_396_MONOMER

449. MNXR21669_i, EC 4.2.1.-
   H2O + 5-chloro-4-hydroxy-2-oxopentanoate <=> 5-chloro-5-deoxy-D-ribonate  (intracellular)
   Genes: MetaCyc_GH5A_2025_MONOMER

450. MNXR24505_i, EC 4.2.1.-
   H2O + a trans-docos-2-enoyl-[acp] <=> a (R)-3-hydroxybehenoyl-[acp]  (intracellular)

451. ATP:protein phosphotransferase (MNXR59119_i), EC 2.7.1.13, 2.7.11.1, 2.7.11.10, 2.7.11.11, 2.7.11.12, 2.7.11.13, 2.7.11.17, 2.7.11.21, 2.7.11.22, 2.7.11.24, 2.7.11.25, 2.7.11.30, 2.7.11.8, 2.7.11.9, 2.7.12.1, 2.7.12.2
   ATP + protein polypeptide chain <=> a phosphoprotein + ADP  (intracellular)
   Genes: MetaCyc_GH5A_450_MONOMER or MetaCyc_GH5A_1218_MONOMER or MetaCyc_GH5A_2146_MONOMER
   KEGG R00162

452. MNXR63595_i, EC 2.7.7.63
   AMP + a [lipoyl-carrier protein] N6-lipoyl-L-lysine <=> lipoyl-AMP(1-) + lipoylprotein  (intracellular)
   Genes: MetaCyc_GH5A_389_MONOMER

453. MNXR62758_i, EC 2.7.7.63
   AMP + a [glycine-cleavage complex H protein] N6-lipoyl-L-lysine <=> an apo glycine-cleavage complex H protein + lipoyl-AMP(1-)  (intracellular)

454. MNXR24544_i, EC 2.3.1.-
   a (R)-3-hydroxylignoceroyl-[acp] <=> a trans-tetracos-2-enoyl-[acp] + H2O  (intracellular)

455. MNXR20822_i, EC 2.3.1.-
   a (R)-3-hydroxycerotoyl-[acp] <=> a trans-hexacos-2-enoyl-[acp] + H2O  (intracellular)

456. MNXR24494_i, EC 2.3.1.-
   a (R)-3-hydroxyarachidoyl-[acp] <=> a trans-eicos-2-enoyl-[acp] + H2O  (intracellular)

457. MNXR20666_i, EC 3.1.3.48
   H2O + a protein-L-tyrosine phosphate <=> a [protein]-L-tyrosine + phosphate  (intracellular)
   Genes: MetaCyc_GH5A_1432_MONOMER or MetaCyc_GH5A_1972_MONOMER

458. MNXR20312_i
   a protein with oxidized disulfide bonds <=> a protein with reduced sulfide groups  (intracellular)
   Genes: MetaCyc_GH5A_1582_MONOMER or MetaCyc_GH5A_3045_MONOMER

459. BIOMASS_REACTION
   glycine + L-tyrosine zwitterion + L-aspartate(1-) + L-lysinium(1+) + L-threonine zwitterion + L-isoleucine zwitterion + L-leucine zwitterion + L-valine zwitterion + L-argininium(1+) + L-asparagine zwitterion + glutamate(1-) + L-glutamine zwitterion + L-proline + L-histidine zwitterion + L-alanine zwitterion + L-serine + L-cysteine zwitterion + L-methionine zwitterion + L-phenylalanine + L-tryptophan zwitterion + AMP + GMP(3-) + CMP + UMP(2-) + dAMP + dGMP(2-) + dCMP(2-) + dTMP + glycogen + ATP => ADP + phosphate + biomass  (biomass)